Path2Models BMID000000141567: Cyanoamino acid metabolism
Organism: Burkholderia xenovorans (strain LB400)
13 reactions and 20 genes.
The model assigns no subsystems; reactions are grouped by the KEGG pathway of their KEGG reaction, so a group may be only a fragment of its pathway. Arrows are two-way because the pipeline did not curate directions.

1. 5,10-Methylenetetrahydrofolate:glycine hydroxymethyltransferase (MNXR2619_i), EC 2.1.2.1
   (6R)-5,10-methylenetetrahydrofolate + H2O + glycine <=> L-serine + (6S)-5,6,7,8-tetrahydrofolate  (intracellular)
   Genes: Bxe_A3914 or Bxe_B1585 or Bxe_A0056 or MetaCyc_GJII_6066_MONOMER or MetaCyc_GJII_555_MONOMER
   KEGG R00945

2. alpha-Aminopropiononitrile aminohydrolase (MNXR35865_i), EC 3.5.5.1
   H(+) + 2 H2O + alpha-aminopropionitrile <=> NH4(+) + alanine  (intracellular)
   Genes: Bxe_A3971
   KEGG R03542

3. L-Asparagine amidohydrolase (MNXR842_i), EC 3.5.1.1, 3.5.1.38, 3.5.5.4
   NH4(+) + L-aspartate(1-) <=> L-asparagine zwitterion + H2O  (intracellular)
   Genes: Bxe_A2464 or Bxe_B2492 or MetaCyc_GJII_1456_MONOMER or MetaCyc_GJII_2063_MONOMER or MetaCyc_GJII_3715_MONOMER
   KEGG R00485

4. L-aspartate:ammonia ligase (AMP-forming) (MNXR844_i), EC 6.3.1.1, 6.3.5.4
   H(+) + diphosphate(3-) + AMP + L-asparagine zwitterion <=> NH4(+) + ATP + L-aspartate(1-)  (intracellular)
   Genes: Bxe_A2464 or Bxe_B2492
   KEGG R00483

5. gamma-Amino-gamma-cyanobutanoate aminohydrolase (MNXR59296_i), EC 3.5.5.1
   2 H2O + gamma-Amino-gamma-cyanobutanoate <=> NH4(+) + glutamate(1-)  (intracellular)
   Genes: Bxe_A3971
   KEGG R01887

6. Formamide amidohydrolase (MNXR2273_i), EC 3.5.1.49
   formamide + H2O <=> NH4(+) + formate  (intracellular)
   Genes: Bxe_B1706 or MetaCyc_GJII_5940_MONOMER or MetaCyc_GJII_7048_MONOMER
   KEGG R00524

7. (5-Glutamyl)-peptide:amino-acid 5-glutamyltransferase (MNXR41383_i), EC 2.3.2.2
   H2O + gamma-Glutamyl-beta-cyanoalanine <=> H(+) + 3-cyano-L-alaninate + L-glutamate  (intracellular)
   Genes: Bxe_A0644 or Bxe_A1308 or Bxe_B0629 or Bxe_B1050
   KEGG R03970

8. gamma-Glutamyl-beta-aminopropiononitrile amidohydrolase (MNXR59575_i), EC 2.3.2.2
   H2O + gamma-glutamyl-beta-aminopropiononitrile <=> β-aminopropionitrile + L-glutamate  (intracellular)
   Genes: Bxe_A0644 or Bxe_A1308 or Bxe_B0629 or Bxe_B1050
   KEGG R03971

9. RXN-5341.c (MNXR22682_i), EC 3.2.1.21
   H2O + linamarin <=> beta-D-glucose + 2-hydroxy-2-methylpropanenitrile  (intracellular)
   Genes: Bxe_B2084 or MetaCyc_GJII_5561_MONOMER
   KEGG R10040

10. RXN-9674.c (MNXR23958_i), EC 3.2.1.21
   beta-D-glucose + (2R)-2-hydroxy-2-methylbutanenitrile <=> lotaustralin + H2O  (intracellular)
   Genes: Bxe_B2084 or MetaCyc_GJII_5561_MONOMER
   KEGG R10039

11. RXN-9588.c (MNXR12066_i), EC 3.2.1.-, 3.2.1.21
   H2O + dhurrin <=> beta-D-glucose + (S)-4-hydroxymandelonitrile  (intracellular)
   Genes: Bxe_B2084
   KEGG R10035

12. amygdalin beta-glucosidase (MNXR8496_i), EC 3.2.1.117, 3.2.1.21
   H2O + (R)-amygdalin <=> (R)-prunasin + D-glucopyranose  (intracellular)
   Genes: Bxe_B2084
   KEGG R02985

13. (R)-Prunasin beta-D-glucohydrolase (MNXR8497_i), EC 3.2.1.118, 3.2.1.21
   H2O + (R)-prunasin <=> mandelonitrile + D-glucopyranose  (intracellular)
   Genes: Bxe_B2084
   KEGG R02558